One subsystem of AGORA2 Rhodococcus equi ATCC 33707, a genome-scale metabolic model of Rhodococcus equi ATCC 33707, version 2.01: 11 reactions and 24 genes.

reaction | equation | compartment | EC | gene rule | PMID
Formate Dehydrogenase | Formate + NAD+ -> CO2 + NADH | cytosol | 1.2.1.2 | ((g.26854.CDS.534)) or ((g.26854.CDS.3840 or g.26854.CDS.3924 or g.26854.CDS.3179)) or ((g.26854.CDS.3612)) or ((g.26854.CDS.3338)) | -
Glycoaldehyde:CO2 ligase | CO2 + glycolaldehyde -> H+ + 3-hydroxypyruvate | cytosol | 4.1.1.40 | g.26854.CDS.3439 or g.26854.CDS.4541 | -
glu-L[c]:ferredoxin oxidoreductase (transaminating) | Oxidized ferredoxin + 2 L-glutamate <-> 2-Oxoglutarate + Reduced ferredoxin + L-glutamine | cytosol | 1.4.7.1 | 525370.3.3950_5.peg | -
Glyoxylate synthase, reversible | CoA + H+ + L-malate <-> Acetyl-CoA + glyoxylate + H2O | cytosol | 2.3.3.9 | 525370.3.1800_45.peg | -
Glyoxylate Oxidase | glyoxylate + H2O + NAD+ -> 2 H+ + NADH + oxalate(2-) | cytosol | - | g.26854.CDS.3409 or g.26854.CDS.4473 or g.26854.CDS.2393 or g.26854.CDS.4624 or g.26854.CDS.2742 or g.26854.CDS.2674 or g.26854.CDS.610 or g.26854.CDS.3176 or g.26854.CDS.1934 or g.26854.CDS.447 | -
Phosphoglycolate Phosphatase | 2-phosphonatoglycolate(3-) + H2O -> glycolate + phosphate | cytosol | 3.1.3.18 | g.26854.CDS.4601 | -
Glycolate oxidase | glycolate + O2 -> glyoxylate + Hydrogen peroxide | cytosol | 1.1.3.15 | g.26854.CDS.4390 or g.26854.CDS.4291 | -
Glycolate oxidase | glycolate + Ubiquinone-8 -> glyoxylate + Ubiquinol-8 | cytosol | 1.1.3.15 | g.26854.CDS.4291 or g.26854.CDS.4390 | -
Glycolate oxidase | glycolate + Menaquinone 8 -> glyoxylate + Menaquinol 8 | cytosol | 1.1.3.15 | g.26854.CDS.4390 or g.26854.CDS.4291 | -
Glycolate oxidase | 2-Demethylmenaquinone 8 + glycolate -> 2-Demethylmenaquinol 8 + glyoxylate | cytosol | 1.1.3.15 | g.26854.CDS.4291 or g.26854.CDS.4390 | -
(R,R)-tartrate carboxy-lyase (D-glycerate-forming) | H+ + L-tartrate <-> CO2 + D-glycerate | cytosol | 4.1.1.73 | g.26854.CDS.2773 | -

Subsystem: Glyoxylate and dicarboxylate metabolism